One subsystem of SRR9220446.asm1 (Gibbons-Lab/2021_microbiome_course_data), a genome-scale metabolic model of an organism or community that the file does not name: 21 reactions and 29 genes.
The model file names no subsystems; reactions are grouped by the subsystem or pathway that their identifiers have in BiGG, VMH, KEGG or MetaCyc, so a group may be only a fragment of its pathway.

1. L 3 aminoisobutyrate transaminase
   L-Alanine + (S)-Methylmalonate semialdehyde ⇌ L-3-Amino-isobutanoate + Pyruvate  (cytosol)
   Genes: k141_34_28

2. 2-aceto-2-hydroxybutanoate synthase, EC 2.2.1.6
   2-Oxobutanoate + H+ + Pyruvate → (S)-2-Aceto-2-hydroxybutanoate + CO2  (cytosol)
   Genes: k141_104_252 or k141_104_253 or k141_113_109 or k141_42_29 or (k141_104_252 and k141_104_253) or (k141_104_253 and k141_113_109) or (k141_104_253 and k141_42_29) or (k141_104_253 and k141_53_12) or (k141_42_28 and k141_42_29) or (k141_62_84 and k141_62_85)

3. Ketol-acid reductoisomerase (2-Acetolactate), EC 1.1.1.86
   (S)-2-Aceto-2-hydroxybutanoate + H+ + NADPH ⇌ (R)-2,3-Dihydroxy-3-methylpentanoate + NADP+  (cytosol)
   Genes: k141_42_23

4. Dihydroxy-acid dehydratase (2,3-dihydroxy-3-methylpentanoate), EC 4.2.1.9
   (R)-2,3-Dihydroxy-3-methylpentanoate → (S)-3-Methyl-2-oxopentanoate + H2O  (cytosol)
   Genes: k141_42_26 or k141_51_118

5. Isoleucine transaminase, EC 2.6.1.42
   2-Oxoglutarate + L-Isoleucine ⇌ (S)-3-Methyl-2-oxopentanoate + L-Glutamate  (cytosol)
   Genes: k141_42_27 or k141_89_70

6. Leucine transaminase, EC 2.6.1.42, 2.6.1.6, 2.6.1.67
   2-Oxoglutarate + L-Leucine ⇌ 4-Methyl-2-oxopentanoate + L-Glutamate  (cytosol)
   Genes: k141_42_27 or k141_89_70

7. Leucine transaminase (irreversible), EC 2.6.1.42, 2.6.1.6, 2.6.1.67
   4-Methyl-2-oxopentanoate + L-Glutamate → 2-Oxoglutarate + L-Leucine  (cytosol)
   Genes: k141_122_48 or k141_42_27

8. Valine transaminase, EC 2.6.1.42, 2.6.1.6
   2-Oxoglutarate + L-Valine ⇌ 3-Methyl-2-oxobutanoate + L-Glutamate  (cytosol)
   Genes: k141_42_27 or k141_89_70

9. 2-isopropylmalate synthase, EC 2.3.3.13
   3-Methyl-2-oxobutanoate + Acetyl-CoA + H2O → 3-Carboxy-3-hydroxy-4-methylpentanoate + CoA + H+  (cytosol)
   Genes: k141_104_250

10. 2-isopropylmalate hydratase, EC 4.2.1.33
   2-Isopropylmaleate + H2O ⇌ 3-Carboxy-3-hydroxy-4-methylpentanoate  (cytosol)
   Genes: k141_104_247 or k141_104_248 or (k141_104_247 and k141_104_248)

11. Valine-pyruvate aminotransferase, EC 2.6.1.66
   3-Methyl-2-oxobutanoate + L-Alanine ⇌ Pyruvate + L-Valine  (cytosol)
   Genes: k141_73_121

12. Acetolactate synthase, EC 2.2.1.6
   H+ + 2 Pyruvate → (S)-2-Acetolactate + CO2  (cytosol)
   Genes: k141_104_252 or k141_104_253 or k141_113_109 or k141_42_25 or k141_42_29 or (k141_104_252 and k141_104_253) or (k141_104_253 and k141_42_29) or (k141_104_253 and k141_53_12) or (k141_42_28 and k141_42_29) or (k141_62_84 and k141_62_85)

13. Ketol-acid reductoisomerase (2,3-dihydroxy-3-methylbutanoate), EC 1.1.1.383, 1.1.1.86
   (R)-2,3-Dihydroxy-3-methylbutanoate + NADP+ ⇌ (S)-2-Acetolactate + H+ + NADPH  (cytosol)
   Genes: k141_42_23

14. Dihydroxy-acid dehydratase (2,3-dihydroxy-3-methylbutanoate), EC 4.2.1.9
   (R)-2,3-Dihydroxy-3-methylbutanoate → 3-Methyl-2-oxobutanoate + H2O  (cytosol)
   Genes: k141_42_26 or k141_51_118

15. IBHH
   2 methylbutyraldehyde + NADH ⇌ H+ + Isobutanol + NAD+  (cytosol)
   Genes: k141_22_73 or k141_73_103

16. 3-isopropylmalate dehydrogenase, EC 1.1.1.85
   3-Carboxy-2-hydroxy-4-methylpentanoate + NAD+ → 3-Carboxy-4-methyl-2-oxopentanoate + H+ + NADH  (cytosol)
   Genes: k141_104_249 or k141_51_172 or k141_89_110

17. 2-Oxo-4-methyl-3-carboxypentanoate decarboxylation, EC 1.1.1.85
   3-Carboxy-4-methyl-2-oxopentanoate + H+ → 4-Methyl-2-oxopentanoate + CO2  (cytosol)
   Genes: k141_104_249 or k141_89_110 (can also be spontaneous)

18. 3-isopropylmalate dehydratase, EC 4.2.1.33
   3-Carboxy-2-hydroxy-4-methylpentanoate ⇌ 2-Isopropylmaleate + H2O  (cytosol)
   Genes: k141_104_247 or k141_104_248 or (k141_104_247 and k141_104_248)

19. Isovaleryl CoA synthetase
   3-Methylbutanoic acid + ATP + CoA → AMP + Isovaleryl-CoA + Diphosphate  (cytosol)
   Genes: k141_51_268

20. L-threonine deaminase, EC 4.3.1.19
   L-Threonine → 2-Oxobutanoate + Ammonium  (cytosol)
   Genes: k141_104_252 or k141_104_253 or k141_111_12 or k141_111_371 or k141_42_25 or k141_51_158

21. Isoleucine biosynthesi step i
   2-Oxobutanoate + Hydroxy ethyl Thiamin diphosphate → (S)-2-Aceto-2-hydroxybutanoate + Thiamine diphosphate  (cytosol)
   Genes: (k141_104_252 and k141_104_253) or (k141_42_28 and k141_42_29) or (k141_62_84 and k141_62_85)

Genes: k141_34_28, k141_104_252, k141_104_253, k141_113_109, k141_42_29, k141_53_12, k141_42_28, k141_62_84, k141_62_85, k141_42_25, k141_42_26, k141_51_118, k141_22_73, k141_73_103, k141_42_27, k141_89_70, k141_104_249, k141_51_172, k141_89_110, k141_104_247, k141_104_248, k141_104_250, k141_51_268, k141_42_23, k141_122_48, k141_111_12, k141_111_371, k141_51_158, k141_73_121

Subsystem: Valine, leucine, and isoleucine metabolism